One subsystem of AGORA2 Salmonella enterica subsp enterica serovar Paratyphi A str ZJ98 53, a genome-scale metabolic model of Salmonella enterica subsp enterica serovar Paratyphi A str ZJ98 53, version 2.01: 36 reactions and 28 genes.

- ATP + Cobinamide + H+ ⇌ Adenosyl cobinamide + triphosphate(5-) in the cytosol. Cobinamide adenyltransferase (EC 2.5.1.17), encoded by ZJSPA_RS12000.
- Adenosyl cobinamide + ATP → Adenosyl cobinamide phosphate + ADP + H+ in the cytosol. Adenosyl cobinamide kinase (EC 2.7.1.156), encoded by ZJSPA_RS10675.
- Adenosyl cobinamide phosphate + GTP + H+ → Adenosine-GDP-cobinamide + Diphosphate in the cytosol. Adenosyl cobinamide phosphate guanyltransferase (EC 2.7.1.156), encoded by 1072572.3.846_35.peg.
- Adenosine-GDP-cobinamide + N1-(alpha-D-ribosyl)-5,6-dimethylbenzimidazole → Adenosylcobalamin + GMP + H+ in the cytosol. Adenosylcobalamin 5-phosphate synthase (EC 3.1.3.73), encoded by 1072572.3.847_37.peg.
- Adenosyl cobinamide + GTP → Adenosyl cobinamide phosphate + GDP + H+ in the cytosol. Adenosyl cobinamide kinase (GTP) (EC 2.7.1.156), encoded by ZJSPA_RS10675.
- 2 Cob(I)alamin + H+ + NAD+ ⇌ 2 Cob(II)alamin + NADH in the cytosol. NADH cobIIalamin oxidoreductase (EC 1.16.1.4), encoded by ZJSPA_RS10515.
- S-Adenosyl-L-methionine + cobalt-precorrin 3 → S-Adenosyl-L-homocysteine + cobalt-precorrin 4 in the cytosol. precorrin-3B C17-methyltransferase (EC 2.1.1.131), encoded by 1072572.3.836_9.peg or 1072572.3.837_9.peg.
- S-Adenosyl-L-methionine + Precorrin 1 ⇌ S-Adenosyl-L-homocysteine + dihydrosirohydrochlorin in the cytosol. S adenosyl L methionine precorrin 1 C methyltransferase, encoded by ZJSPA_RS21725.
- S-Adenosyl-L-methionine + Uroporphyrinogen III ⇌ S-Adenosyl-L-homocysteine + H+ + Precorrin 1 in the cytosol. S adenosyl L methionine uroporphyrinogen III C methyltransferase, encoded by ZJSPA_RS21725.
- S-Adenosyl-L-methionine + dihydrosirohydrochlorin → S-Adenosyl-L-homocysteine + H+ + Precorrin 3 A in the cytosol. precorrin-2 C20-methyltransferase (EC 2.1.1.130), encoded by 1072572.3.840.peg.
- dihydrosirohydrochlorin + NAD+ → H+ + NADH + sirohydrochlorin in the cytosol. sirohydrochlorin dehydrogenase (NAD) (EC 1.3.1.76, 2.1.1.107), encoded by 1072572.3.3461_1_2.peg or 1072572.3.3461_1_2.peg.
- Co2+ + sirohydrochlorin → cobalt-precorrin 2 + H+ in the cytosol. sirohydrochlorin cobaltochelatase, irreversible (EC 4.99.1.3), encoded by 1072572.3.839_3.peg.
- Fe2+ + sirohydrochlorin → 3 H+ + Siroheme in the cytosol. sirohydrochlorin ferrochelatase (EC 2.1.1.107, 1.3.1.76, 4.99.1.4), encoded by ZJSPA_RS10640 or ZJSPA_RS21725.
- S-Adenosyl-L-methionine + cobalt-precorrin 4 → S-Adenosyl-L-homocysteine + cobalt-precorrin 5 + H+ in the cytosol. precorrin-4 C11-methyltransferase (EC 2.1.1.133), no gene assigned.
- S-Adenosyl-L-methionine + cobalt-precorrin 5 + H2O → Acetaldehyde + S-Adenosyl-L-homocysteine + cobalt-precorrin 6 + H+ in the cytosol. precorrin-5 C1-methyltransferase (EC 2.1.1.-), no gene assigned.
- cobalt-precorrin 6 + H+ + NADPH → cobalt-dihydro-precorrin 6 + NADP+ in the cytosol. precorrin-6A reductase (EC 1.3.1.54), encoded by 1072572.3.838_15.peg.
- 2 S-Adenosyl-L-methionine + cobalt-dihydro-precorrin 6 → 2 S-Adenosyl-L-homocysteine + CO2 + cobalt-precorrin 8 + H+ in the cytosol. precorrin-6Y C5,15-methyltransferase (decarboxylating) (EC 2.1.1.132), encoded by 1072572.3.833_21.peg.
- cobalt-precorrin 8 ⇌ Cobyrinate in the cytosol. precorrin-8X methylmutase (EC 5.4.1.2), encoded by 1072572.3.831_24.peg.
- 2 ATP + Cobyrinate + 2 L-glutamine + H2O → 2 ADP + Cob(II)yrinate a,c diamide + 2 L-glutamate + H+ + Diphosphate in the cytosol. Cob(II)yrinate a,c-diamide synthase (glutamine-hydrolysing) (EC 6.3.1.-), encoded by 1072572.3.829_27.peg.
- 2 Cob(II)yrinate a,c diamide + NADH → 2 Cob(I)yrinate a,c diamide + H+ + NAD+ in the cytosol. cob(II)yrinic acid a,c-diamide reductase (EC 1.16.8.1), no gene assigned.
- ATP + Cob(I)yrinate a,c diamide + H+ → Adenosyl cobyrinate diamide + triphosphate(5-) in the cytosol. cob(I)yrinic acid a,c-diamide adenosyltransferase (EC 2.5.1.17), encoded by 1072572.3.1175_29.peg or 1072572.3.814_31.peg.
- Adenosyl cobyrinate diamide + 4 ATP + 4 L-glutamine + 4 H2O → adenosyl-cobyric acid + 4 ADP + 4 L-glutamate + 4 H+ + 4 phosphate in the cytosol. adenosylcobyric acid synthase (glutamine-hydrolysing) (EC 6.3.5.10), encoded by 1072572.3.845.peg.
- adenosyl-cobyric acid + 1-Aminopropan-2-ol + ATP → Adenosyl cobinamide + ADP + H+ + phosphate in the cytosol. adenosylcobinamide-phosphate synthase (EC 6.3.1.10), encoded by 1072572.3.1702.peg.
- adenosyl-cobyric acid + D-1-Aminopropan-2-ol O-phosphate + ATP → Adenosyl cobinamide phosphate + ADP + H+ + phosphate in the cytosol. adenosylcobinamide-phosphate synthase (EC 6.3.1.10), encoded by 1072572.3.830_33.peg.
- S-Adenosyl-L-methionine + Cobalt-precorrin-5b → S-Adenosyl-L-homocysteine + cobalt-precorrin 6 in the cytosol. Precorrin-5 C1-methyltransferase, step 2, encoded by 1072572.3.832_13.peg.
- 2 S-Adenosyl-L-methionine + Coproporphyrinogen III → 2 CO2 + 2 5-Deoxyadenosine + 2 L-methionine + Protoporphyrinogen IX in the cytosol. Oxygen Independent coproporphyrinogen-III oxidase (EC 1.3.99.22), encoded by ZJSPA_RS23875.
- 3 Fumarate + Protoporphyrinogen IX → Protoporphyrin + 3 Succinate in the cytosol. protoporphyrinogen oxidase (anaerobic) (EC 1.3.3.4), encoded by ZJSPA_RS23810.
- ATP + L-threonine → ADP + H+ + L-Threonine O-3-phosphate in the cytosol. L threonine kinase (EC 2.7.1.177), no gene assigned.
- H+ + L-Threonine O-3-phosphate → D-1-Aminopropan-2-ol O-phosphate + CO2 in the cytosol. threonine-phosphate decarboxylase (EC 4.1.1.81), encoded by 1072572.3.2177.peg.
- S-Adenosyl-L-methionine + Precorrin 3B → S-Adenosyl-L-homocysteine + 3 H+ + Precorrin 4 in the cytosol. precorrin-3B C17-methyltransferase (EC 2.1.1.131), encoded by 1072572.3.836_9.peg or 1072572.3.837_9.peg.
- S-Adenosyl-L-methionine + Precorrin 4 → S-Adenosyl-L-homocysteine + H+ + Precorrin 5 in the cytosol. precorrin-4 C11-methyltransferase (EC 2.1.1.133), encoded by 1072572.3.835.peg.
- H+ + NADPH + Precorrin 6A → NADP+ + Precorrin 6B in the cytosol. precorrin-6A reductase (EC 1.3.1.54), encoded by 1072572.3.838_15.peg.
- 2 S-Adenosyl-L-methionine + Precorrin 6B → 2 S-Adenosyl-L-homocysteine + CO2 + 2 H+ + Precorrin 8 in the cytosol. precorrin-6Y C5,15-methyltransferase (decarboxylating) (EC 2.1.1.132), encoded by 1072572.3.834_17.peg.
- H+ + Precorrin 8 → Hydrogenobyrinate in the cytosol. precorrin-8X methylmutase (EC 5.4.1.2), encoded by 1072572.3.831_24.peg.
- 2 ATP + 2 L-glutamine + H2O + Hydrogenobyrinate → 2 ADP + 2 L-glutamate + H+ + Hydrogenobyrinate a,c diamide + Diphosphate in the cytosol. Hydrogenobyrinate  <=> Hydrogenobyrinate a,c diamide (EC 6.3.5.9, 6.3.5.11), encoded by 1072572.3.829_27.peg.
- N1-(5-Phospho-alpha-D-ribosyl)-5,6-dimethylbenzimidazole + H2O → phosphate + N1-(alpha-D-ribosyl)-5,6-dimethylbenzimidazole in the cytosol. alpha-ribazole 5-phosphate phosphatase (EC 3.1.3.-), encoded by ZJSPA_RS16190.

Genes: 1072572.3.846_35.peg, 1072572.3.1702.peg, 1072572.3.830_33.peg, 1072572.3.845.peg, ZJSPA_RS10675, 1072572.3.847_37.peg, ZJSPA_RS12000, ZJSPA_RS10515, 1072572.3.836_9.peg, 1072572.3.837_9.peg, 1072572.3.832_13.peg, 1072572.3.833_21.peg, 1072572.3.838_15.peg, 1072572.3.831_24.peg, ZJSPA_RS23875, 1072572.3.1175_29.peg, 1072572.3.814_31.peg, 1072572.3.829_27.peg, ZJSPA_RS21725, 1072572.3.835.peg, 1072572.3.840.peg, 1072572.3.834_17.peg, ZJSPA_RS23810, ZJSPA_RS16190, 1072572.3.839_3.peg, 1072572.3.3461_1_2.peg, ZJSPA_RS10640, 1072572.3.2177.peg

Subsystem: Vitamin B12 metabolism